A KEGG organism pathway
Organism: Staphylococcus schleiferi 1360-13 (Prokaryotes > Bacteria > Bacilli > Staphylococcus)
Projected from a reference pathway through KEGG orthologs, so not all of it need apply to this organism.

[Reaction sequence 1]
1) Pyruvate => (S)-2-Acetolactate. (S)-2-Acetolactate + CO2 <=> 2 Pyruvate (R00226, EC 2.2.1.6). Catalysed by acetolactate synthase I/II/III large subunit: LH95_03855, LH95_10475; acetolactate synthase I/III small subunit: LH95_03850.
2) (S)-2-Acetolactate <=> 3-Hydroxy-3-methyl-2-oxobutanoic acid (R05071, EC 1.1.1.86). Catalysed by ketol-acid reductoisomerase: LH95_03845.
3) 3-Hydroxy-3-methyl-2-oxobutanoic acid => (R)-2,3-Dihydroxy-3-methylbutanoate. (R)-2,3-Dihydroxy-3-methylbutanoate + NADP+ <=> 3-Hydroxy-3-methyl-2-oxobutanoic acid + NADPH + H+ (R04440, EC 1.1.1.86). Catalysed by ketol-acid reductoisomerase: LH95_03845.
  Alternative to steps 2-3: (S)-2-Acetolactate => (R)-2,3-Dihydroxy-3-methylbutanoate. (R)-2,3-Dihydroxy-3-methylbutanoate + NADP+ <=> (S)-2-Acetolactate + NADPH + H+ (R04439, EC 1.1.1.86). Catalysed by ketol-acid reductoisomerase: LH95_03845.
4) (R)-2,3-Dihydroxy-3-methylbutanoate => 3-Methyl-2-oxobutanoic acid. (R)-2,3-Dihydroxy-3-methylbutanoate <=> 3-Methyl-2-oxobutanoic acid + H2O (R04441, EC 4.2.1.9). Catalysed by dihydroxy-acid dehydratase: LH95_03860.
5) 3-Methyl-2-oxobutanoic acid <=> L-Valine. L-Valine + 2-Oxoglutarate <=> 3-Methyl-2-oxobutanoic acid + L-Glutamate (R01214, EC 2.6.1.42). Catalysed by branched-chain amino acid aminotransferase: LH95_10455.
6) New starting compound: 2-Oxobutanoate => (S)-2-Aceto-2-hydroxybutanoate. Pyruvate + 2-Oxobutanoate <=> (S)-2-Aceto-2-hydroxybutanoate + CO2 (R08648, EC 2.2.1.6). Catalysed by acetolactate synthase I/II/III large subunit: LH95_03855, LH95_10475; acetolactate synthase I/III small subunit: LH95_03850.
7) (S)-2-Aceto-2-hydroxybutanoate <=> (R)-3-Hydroxy-3-methyl-2-oxopentanoate (R05069, EC 1.1.1.86). Catalysed by ketol-acid reductoisomerase: LH95_03845.
8) (R)-3-Hydroxy-3-methyl-2-oxopentanoate => (R)-2,3-Dihydroxy-3-methylpentanoate. (R)-2,3-Dihydroxy-3-methylpentanoate + NADP+ <=> (R)-3-Hydroxy-3-methyl-2-oxopentanoate + NADPH + H+ (R05068, EC 1.1.1.86). Catalysed by ketol-acid reductoisomerase: LH95_03845.
9) (R)-2,3-Dihydroxy-3-methylpentanoate => (S)-3-Methyl-2-oxopentanoic acid. (R)-2,3-Dihydroxy-3-methylpentanoate <=> (S)-3-Methyl-2-oxopentanoic acid + H2O (R05070, EC 4.2.1.9). Catalysed by dihydroxy-acid dehydratase: LH95_03860.
10) (S)-3-Methyl-2-oxopentanoic acid <=> L-Isoleucine. L-Isoleucine + 2-Oxoglutarate <=> (S)-3-Methyl-2-oxopentanoic acid + L-Glutamate (R02199, EC 2.6.1.42). Catalysed by branched-chain amino acid aminotransferase: LH95_10455.

[Reaction sequence 2]
1) Oxaloacetate + Acetyl-CoA => Citrate. Citrate + CoA <=> Acetyl-CoA + H2O + Oxaloacetate (R00351, EC 2.3.3.1, 2.3.3.5). Catalysed by citrate synthase: LH95_05350.
2) Citrate => Isocitrate. Citrate <=> cis-Aconitate + H2O (R01325, EC 4.2.1.3). Catalysed by aconitate hydratase: LH95_06880. Then: Isocitrate <=> cis-Aconitate + H2O (R01900, EC 4.2.1.3). Catalysed by aconitate hydratase: LH95_06880. Alternatively: Citrate <=> Isocitrate (R01324, EC 4.2.1.3). Catalysed by aconitate hydratase: LH95_06880.
3) Isocitrate => 2-Oxoglutarate. Isocitrate + NADP+ <=> Oxalosuccinate + NADPH + H+ (R01899, EC 1.1.1.42). Catalysed by isocitrate dehydrogenase: LH95_05355. Then: Oxalosuccinate <=> 2-Oxoglutarate + CO2 (R00268, EC 1.1.1.42). Catalysed by isocitrate dehydrogenase: LH95_05355. Alternatively: Isocitrate + NADP+ <=> 2-Oxoglutarate + CO2 + NADPH + H+ (R00267, EC 1.1.1.42). Catalysed by isocitrate dehydrogenase: LH95_05355.

[Reaction sequence 3]
1) 3-Methyl-2-oxobutanoic acid + Acetyl-CoA => alpha-Isopropylmalate. alpha-Isopropylmalate + CoA <=> Acetyl-CoA + 3-Methyl-2-oxobutanoic acid + H2O (R01213, EC 2.3.3.13). Catalysed by 2-isopropylmalate synthase: LH95_03840.
2) alpha-Isopropylmalate => (2R,3S)-3-Isopropylmalate. alpha-Isopropylmalate <=> 2-Isopropylmaleate + H2O (R03968, EC 4.2.1.33). Catalysed by 3-isopropylmalate/(R)-2-methylmalate dehydratase large subunit: LH95_03830; 3-isopropylmalate/(R)-2-methylmalate dehydratase small subunit: leuD (LH95_03825). Then: (2R,3S)-3-Isopropylmalate <=> 2-Isopropylmaleate + H2O (R04001, EC 4.2.1.33). Catalysed by 3-isopropylmalate/(R)-2-methylmalate dehydratase large subunit: LH95_03830; 3-isopropylmalate/(R)-2-methylmalate dehydratase small subunit: leuD.
3) (2R,3S)-3-Isopropylmalate => 4-Methyl-2-oxopentanoate. (2R,3S)-3-Isopropylmalate + NAD+ <=> (2S)-2-Isopropyl-3-oxosuccinate + NADH + H+ (R04426, EC 1.1.1.85). Catalysed by 3-isopropylmalate dehydrogenase: LH95_03835. Then: 4-Methyl-2-oxopentanoate + CO2 <=> (2S)-2-Isopropyl-3-oxosuccinate (R01652). Non-enzymatic.

[Reaction sequence 4 (genes listed for only part of it)]
1) Pyruvate => (R)-2-Methylmalate. Reaction R07399. No gene is listed for this step.
2) (R)-2-Methylmalate => 2-Methylmaleate. (R)-2-Methylmalate <=> 2-Methylmaleate + H2O (R03896, EC 4.2.1.35). Catalysed by 3-isopropylmalate/(R)-2-methylmalate dehydratase large subunit: LH95_03830; 3-isopropylmalate/(R)-2-methylmalate dehydratase small subunit: leuD.
3) 2-Methylmaleate => D-erythro-3-Methylmalate. 2-Methylmaleate + H2O <=> D-erythro-3-Methylmalate (R03898, EC 4.2.1.35). Catalysed by 3-isopropylmalate/(R)-2-methylmalate dehydratase large subunit: LH95_03830; 3-isopropylmalate/(R)-2-methylmalate dehydratase small subunit: leuD.
4) D-erythro-3-Methylmalate => 2-Oxobutanoate. 2-Oxobutanoate + CO2 + NADH + H+ <=> D-erythro-3-Methylmalate + NAD+ (R00994, EC 1.1.1.85). Catalysed by 3-isopropylmalate dehydrogenase: LH95_03835.

[Further reactions]
  L-Aspartate => 4-Phospho-L-aspartate. ATP + L-Aspartate <=> ADP + 4-Phospho-L-aspartate (R00480, EC 2.7.2.4). Catalysed by aspartate kinase: LH95_06995.
  4-Phospho-L-aspartate => L-Aspartate 4-semialdehyde. L-Aspartate 4-semialdehyde + Orthophosphate + NADP+ <=> 4-Phospho-L-aspartate + NADPH + H+ (R02291, EC 1.2.1.11). Catalysed by aspartate-semialdehyde dehydrogenase: LH95_06715.
  2-Oxoglutarate => Succinyl-CoA. 2 Reduced ferredoxin + Succinyl-CoA + CO2 + 2 H+ <=> 2 Oxidized ferredoxin + 2-Oxoglutarate + CoA (R01197, EC 1.2.7.11, 1.2.7.3). Catalysed by 2-oxoglutarate/2-oxoacid ferredoxin oxidoreductase subunit alpha: LH95_07260; 2-oxoglutarate/2-oxoacid ferredoxin oxidoreductase subunit beta: LH95_07255.
  2-Oxoglutarate => Succinyl-CoA. 2-Oxoglutarate + CoA + NAD+ <=> Succinyl-CoA + CO2 + NADH + H+ (R08549, EC 1.2.1.105). Catalysed by dihydrolipoyl dehydrogenase: LH95_06200, LH95_08225; 2-oxoglutarate dehydrogenase E2 component (dihydrolipoamide succinyltransferase): LH95_06625.
  2-Oxoadipate => Glutaryl-CoA. 2-Oxoadipate + CoA + NAD+ <=> Glutaryl-CoA + CO2 + NADH + H+ (R01933, EC 1.2.1.-). Catalysed by dihydrolipoyl dehydrogenase: LH95_06200, LH95_08225; 2-oxoglutarate dehydrogenase E2 component (dihydrolipoamide succinyltransferase): LH95_06625.
  Pyruvate => Acetyl-CoA. Pyruvate + CoA + NAD+ <=> Acetyl-CoA + CO2 + NADH + H+ (R00209, EC 1.2.1.104). Catalysed by pyruvate dehydrogenase E1 component subunit alpha: LH95_08240; pyruvate dehydrogenase E1 component subunit beta: LH95_08235; dihydrolipoyl dehydrogenase: LH95_06200, LH95_08225; pyruvate dehydrogenase E2 component (dihydrolipoyllysine-residue acetyltransferase): LH95_08230.
  Pyruvate => Acetyl-CoA. 2 Reduced ferredoxin + Acetyl-CoA + CO2 + 2 H+ <=> 2 Oxidized ferredoxin + Pyruvate + CoA (R01196, EC 1.2.7.11). Catalysed by 2-oxoglutarate/2-oxoacid ferredoxin oxidoreductase subunit alpha: LH95_07260; 2-oxoglutarate/2-oxoacid ferredoxin oxidoreductase subunit beta: LH95_07255.
  (S)-2-Acetolactate => (R)-Acetoin. (S)-2-Acetolactate <=> (R)-Acetoin + CO2 (R02948, EC 4.1.1.5). Catalysed by acetolactate decarboxylase: LH95_01395, LH95_10480.
  3-Methyl-2-oxobutanoic acid => 2-Methylpropanoyl-CoA. 3-Methyl-2-oxobutanoic acid + CoA + NAD+ <=> 2-Methylpropanoyl-CoA + CO2 + NADH + H+ (R01210, EC 1.2.1.25). Catalysed by 2-oxoisovalerate dehydrogenase E1 component subunit alpha: LH95_06205; 2-oxoisovalerate dehydrogenase E1 component subunit beta: LH95_06210; dihydrolipoyl dehydrogenase: LH95_06200, LH95_08225; 2-oxoisovalerate dehydrogenase E2 component (dihydrolipoyl transacylase): LH95_06215.
  2-Oxobutanoate <=> (S)-2-Aminobutanoate. (S)-2-Aminobutanoate + 2-Oxoglutarate <=> 2-Oxobutanoate + L-Glutamate (R10991, EC 2.6.1.42). Catalysed by branched-chain amino acid aminotransferase: LH95_10455.
  (S)-3-Methyl-2-oxopentanoic acid => (S)-2-Methylbutanoyl-CoA. (S)-3-Methyl-2-oxopentanoic acid + CoA + NAD+ <=> (S)-2-Methylbutanoyl-CoA + CO2 + NADH + H+ (R03171, EC 1.2.1.25). Catalysed by 2-oxoisovalerate dehydrogenase E1 component subunit alpha: LH95_06205; 2-oxoisovalerate dehydrogenase E1 component subunit beta: LH95_06210; dihydrolipoyl dehydrogenase: LH95_06200, LH95_08225; 2-oxoisovalerate dehydrogenase E2 component (dihydrolipoyl transacylase): LH95_06215.
  alpha-Isopropylmalate => (2R,3S)-3-Isopropylmalate. (2R,3S)-3-Isopropylmalate <=> alpha-Isopropylmalate (R10170, EC 4.2.1.33). Catalysed by 3-isopropylmalate/(R)-2-methylmalate dehydratase large subunit: LH95_03830; 3-isopropylmalate/(R)-2-methylmalate dehydratase small subunit: leuD.
  (2R,3S)-3-Isopropylmalate => 4-Methyl-2-oxopentanoate. (2R,3S)-3-Isopropylmalate + NAD+ <=> 4-Methyl-2-oxopentanoate + CO2 + NADH + H+ (R10052, EC 1.1.1.85). Catalysed by 3-isopropylmalate dehydrogenase: LH95_03835.
  4-Methyl-2-oxopentanoate <=> L-Leucine. L-Leucine + 2-Oxoglutarate <=> 4-Methyl-2-oxopentanoate + L-Glutamate (R01090, EC 2.6.1.42). Catalysed by branched-chain amino acid aminotransferase: LH95_10455.
  4-Methyl-2-oxopentanoate => 3-Methylbutanoyl-CoA. 4-Methyl-2-oxopentanoate + CoA + NAD+ <=> 3-Methylbutanoyl-CoA + CO2 + NADH + H+ (R01651, EC 1.2.1.25). Catalysed by 2-oxoisovalerate dehydrogenase E1 component subunit alpha: LH95_06205; 2-oxoisovalerate dehydrogenase E1 component subunit beta: LH95_06210; dihydrolipoyl dehydrogenase: LH95_06200, LH95_08225; 2-oxoisovalerate dehydrogenase E2 component (dihydrolipoyl transacylase): LH95_06215.
  2-(2'-Methylthio)ethylmalic acid <=> 3-(2'-Methylthio)ethylmalic acid (R08620, EC 4.2.1.170). Catalysed by 3-isopropylmalate/(R)-2-methylmalate dehydratase large subunit: LH95_03830.
  Links 2-Oxo-5-methylthiopentanoic acid and Homomethionine. 2-Oxo-5-methylthiopentanoic acid + L-Amino acid <=> Homomethionine + 2-Oxo acid (R08622, EC 2.6.1.-). Catalysed by branched-chain amino acid aminotransferase: LH95_10455.
  2-(3'-Methylthio)propylmalic acid <=> 3-(3'-Methylthio)propylmalic acid (R08624, EC 4.2.1.170). Catalysed by 3-isopropylmalate/(R)-2-methylmalate dehydratase large subunit: LH95_03830.
  Links 2-Oxo-6-methylthiohexanoic acid and Dihomomethionine. 2-Oxo-6-methylthiohexanoic acid + L-Amino acid <=> Dihomomethionine + 2-Oxo acid (R08626, EC 2.6.1.-). Catalysed by branched-chain amino acid aminotransferase: LH95_10455.
  2-(4'-Methylthio)butylmalic acid <=> 3-(4'-Methylthio)butylmalic acid (R08628, EC 4.2.1.170). Catalysed by 3-isopropylmalate/(R)-2-methylmalate dehydratase large subunit: LH95_03830.
  2-(5'-Methylthio)pentylmalic acid <=> 3-(5'-Methylthio)pentylmalic acid (R08634, EC 4.2.1.170). Catalysed by 3-isopropylmalate/(R)-2-methylmalate dehydratase large subunit: LH95_03830.
  2-(6'-Methylthio)hexylmalic acid <=> 3-(6'-Methylthio)hexylmalic acid (R08641, EC 4.2.1.170). Catalysed by 3-isopropylmalate/(R)-2-methylmalate dehydratase large subunit: LH95_03830.
  2-(7'-Methylthio)heptylmalic acid <=> 3-(7'-Methylthio)heptylmalic acid (R08645, EC 4.2.1.170). Catalysed by 3-isopropylmalate/(R)-2-methylmalate dehydratase large subunit: LH95_03830.

Name of this pathway: 2-Oxocarboxylic acid metabolism - Staphylococcus schleiferi 1360-13
KEGG pathway ssch01210
Class: Pathway map

[Modules complete in this genome]
  Valine/isoleucine biosynthesis, pyruvate => valine / 2-oxobutanoate => isoleucine (M00019)
  Citrate cycle, first carbon oxidation, oxaloacetate => 2-oxoglutarate (M00010)
  Citrate cycle, second carbon oxidation, 2-oxoglutarate => oxaloacetate (M00011)
  Leucine biosynthesis, 2-oxoisovalerate => 2-oxoisocaproate (M00432)
  Pyruvate oxidation, pyruvate => acetyl-CoA (M00307)
